Model Exported from COBRA Toolbox (pwendering/COMMIT): Reactions with no subsystem (part 2 of 10)
Organism: an organism or community that the file does not name
1922 reactions and 1104 genes.

reaction | equation | compartment | EC | gene rule | PMID
MNXR101949_c | H+ + Ammonium hydroxide ⇌ Ammonium + H2O | cytosol | - | - | -
MNXR102069_c | 4 H+ + Nitrite + 3 Nicotinamide adenine dinucleotide phosphate - reduced → Ammonium hydroxide + H2O + 3 Nicotinamide adenine dinucleotide phosphate | cytosol | - | Soil724D2|Soil724D2.peg.5415 | -
MNXR102063_c | 5 H+ + Nitrite + 3 Nicotinamide adenine dinucleotide phosphate - reduced → Ammonium + 2 H2O + 3 Nicotinamide adenine dinucleotide phosphate | cytosol | - | Soil724D2|Soil724D2.peg.5414 or Soil724D2|Soil724D2.peg.7266 or Soil724D2|Soil724D2.peg.7263 or Soil724D2|Soil724D2.peg.7265 or Soil724D2|Soil724D2.peg.5415 | -
MNXR106860_c | Coenzyme A + 2-Oxobutanoate + 4 Oxidized ferredoxin ⇌ H+ + CO2 + Propanoyl-CoA + 4 Reduced ferredoxin | cytosol | - | Soil724D2|Soil724D2.peg.101 or Soil724D2|Soil724D2.peg.102 | -
MNXR100245_c | 2 H+ + 2-Oxoglutarate + L-Glutamine + 4 Reduced ferredoxin → 4 L-Glutamate + 4 Oxidized ferredoxin | cytosol | - | Soil724D2|Soil724D2.peg.4309 | -
MNXR110859_c | Coenzyme A + 3-Methyl-2-oxobutanoate + 4 Oxidized ferredoxin ⇌ H+ + CO2 + Isobutyryl-CoA + 4 Reduced ferredoxin | cytosol | - | Soil724D2|Soil724D2.peg.101 or Soil724D2|Soil724D2.peg.112 | -
MNXR112205_c | H+ + 2-C-methyl-D-erythritol 2,4-cyclodiphosphate + 4 Reduced ferredoxin → H2O + 1-hydroxy-2-methyl-2-(E)-butenyl 4-diphosphate + 4 Oxidized ferredoxin | cytosol | - | Soil724D2|Soil724D2.peg.5452 | -
MNXR113463_c | H2O + 2 L-Glutamate + 4 Oxidized ferredoxin → 2 H+ + 2 Ammonium + 2-Oxoglutarate + 4 Reduced ferredoxin | cytosol | - | Soil724D2|Soil724D2.peg.4309 | -
MNXR104324_c | 3 H2O + 2 Selenide + 12 Oxidized ferredoxin ⇌ 8 H+ + selenite + 12 Reduced ferredoxin | cytosol | - | Soil724D2|Soil724D2.peg.2534 | -
MNXR112099_c | Coenzyme A + 4-Methyl-2-oxopentanoate + 4 Oxidized ferredoxin ⇌ H+ + CO2 + Isovaleryl-CoA + 4 Reduced ferredoxin | cytosol | - | Soil724D2|Soil724D2.peg.101 or Soil724D2|Soil724D2.peg.112 | -
MNXR112100_c | Coenzyme A + (S)-3-Methyl-2-oxopentanoate + 4 Oxidized ferredoxin ⇌ H+ + CO2 + (S)-2-Methylbutanoyl-CoA + 4 Reduced ferredoxin | cytosol | - | Soil724D2|Soil724D2.peg.101 or Soil724D2|Soil724D2.peg.112 | -
MNXR108000_c | (S)-2-Methylbutanoyl-CoA + 2 an oxidized unknown electron carrier ⇌ Reduced acceptor + Trans-2-Methylbut-2-enoyl-CoA | cytosol | - | Soil724D2|Soil724D2.peg.44 or Soil724D2|Soil724D2.peg.48 | -
MNXR113680_c | H2O + D-Glyceraldehyde + 2 an oxidized unknown electron carrier ⇌ (R)-Glycerate + Reduced acceptor | cytosol | - | Soil724D2|Soil724D2.peg.7194 | -
MNXR100328_c | (R)-Glycerate + ATP → H+ + 3-Phospho-D-glycerate + ADP | cytosol | - | Soil724D2|Soil724D2.peg.4864 or Soil724D2|Soil724D2.peg.7021 | -
MNXR102527_c | 3-Phospho-D-glycerate + Nicotinamide adenine dinucleotide → H+ + Nicotinamide adenine dinucleotide - reduced + 3-Phosphohydroxypyruvate | cytosol | - | Soil724D2|Soil724D2.peg.3592 or Soil724D2|Soil724D2.peg.5853 | -
MNXR103225_c | 3-Phosphohydroxypyruvate + L-Glutamate → 2-Oxoglutarate + O-Phospho-L-serine | cytosol | - | Soil724D2|Soil724D2.peg.1548 | -
MNXR95186_c | 4-Aminobutanoate + 2-Oxoglutarate → Succinic semialdehyde + L-Glutamate | cytosol | - | Soil724D2|Soil724D2.peg.2025 or Soil724D2|Soil724D2.peg.2376 or Soil724D2|Soil724D2.peg.5500 or Soil724D2|Soil724D2.peg.6519 | -
MNXR104540_c | Succinic semialdehyde + H2O + Nicotinamide adenine dinucleotide → 2 H+ + Nicotinamide adenine dinucleotide - reduced + Succinate | cytosol | - | Soil724D2|Soil724D2.peg.1750 or Soil724D2|Soil724D2.peg.4865 | -
MNXR138828_c | O-Succinyl-L-homoserine + Hydrogen sulfide ⇌ Succinate + L-Homocysteine | cytosol | - | Soil724D2|Soil724D2.peg.1576 | -
MNXR138506_c | S-Adenosyl-L-methionine + L-Homocysteine → H+ + S-Adenosyl-L-homocysteine + L-Methionine | cytosol | - | Soil724D2|Soil724D2.peg.1747 | -
MNXR113966_c | 4 S-Adenosyl-L-methionine + tRNA containing 6-isopentenyladenosine + Sulfur donor ⇌ S-Adenosyl-L-homocysteine + 5'-Deoxyadenosine + L-Methionine + 2-Methylthio-N6-dimethylallyladenine in tRNA | cytosol | - | Soil724D2|Soil724D2.peg.109 | -
MNXR113968_c | 2 S-Adenosyl-L-methionine + 2-Thio-N6-dimethylallyladenine in tRNA ⇌ S-Adenosyl-L-homocysteine + 2-Methylthio-N6-dimethylallyladenine in tRNA | cytosol | - | Soil724D2|Soil724D2.peg.109 | -
MNXR114872_c | 2 S-Adenosyl-L-methionine + Reduced acceptor + cobalt-factor III ⇌ S-Adenosyl-L-homocysteine + Cobalt precorrin 4 + 2 an oxidized unknown electron carrier | cytosol | - | Soil724D2|Soil724D2.peg.2861 | -
MNXR115763_c | Choline + 2 an oxidized unknown electron carrier ⇌ Betaine aldehyde + a reduced unknown electron carrier | cytosol | - | Soil724D2|Soil724D2.peg.6087 | -
MNXR122271_c | 2 S-Adenosyl-L-methionine + GTP + a reduced unknown electron carrier → H+ + (8S)-3',8-Cyclo-7,8-dihydroguanosine 5'-triphosphate + 5'-Deoxyadenosine + L-Methionine + 2 an oxidized unknown electron carrier | cytosol | - | Soil724D2|Soil724D2.peg.1468 or Soil724D2|Soil724D2.peg.4774 or Soil724D2|Soil724D2.peg.5319 | -
MNXR121181_c | (8S)-3',8-Cyclo-7,8-dihydroguanosine 5'-triphosphate ⇌ Diphosphate + Cyclic pyranopterin monophosphate | cytosol | - | Soil724D2|Soil724D2.peg.3953 | -
MNXR138641_c | Cyclic pyranopterin monophosphate + 2 MoaD Protein with thiocarboxylate + Cu2+ → 5 H+ + Molybdopterin + 2 MoaD Protein with carboxylate | cytosol | - | Soil724D2|Soil724D2.peg.6134 | -
MNXR101730_c | H+ + Molybdopterin + ATP ⇌ Diphosphate + Adenylated molybdopterin | cytosol | - | Soil724D2|Soil724D2.peg.3952 | -
MNXR101730_c | ATP + molybdopterin ⇌ Diphosphate + 2 Adenylated molybdopterin | cytosol | - | Soil724D2|Soil724D2.peg.1467 | -
MNXR101736_c | H+ + MoaD Protein with carboxylate + ATP → Diphosphate + MoaD Protein with bound AMP | cytosol | - | Soil724D2|Soil724D2.peg.2256 | -
MNXR101682_c | Nicotinamide adenine dinucleotide - reduced + IscS with bound sulfur + MoaD Protein with bound AMP → AMP + IscS sulfur acceptor protein + MoaD Protein with thiocarboxylate + Nicotinamide adenine dinucleotide | cytosol | - | Soil724D2|Soil724D2.peg.2247 | -
MNXR100790_c | IscS sulfur acceptor protein + L-Cysteine → IscS with bound sulfur + L-Alanine | cytosol | - | Soil724D2|Soil724D2.peg.2247 | -
MNXR100766_c | IscS with bound sulfur + IscU scaffold protein + [2Fe-1S] desulfurated iron-sulfur cluster → 4 H+ + IscS sulfur acceptor protein + IscU with bound [2Fe-2S] cluster | cytosol | - | Soil724D2|Soil724D2.peg.1266 or (Soil724D2|Soil724D2.peg.1266 and Soil724D2|Soil724D2.peg.2247) or (Soil724D2|Soil724D2.peg.2247 and Soil724D2|Soil724D2.peg.4072) | -
MNXR100769_c | 4 H+ + IscU with bound [2Fe-2S] cluster → IscU scaffold protein + [2Fe-2S] iron-sulfur cluster | cytosol | - | Soil724D2|Soil724D2.peg.1266 or (Soil724D2|Soil724D2.peg.1262 and Soil724D2|Soil724D2.peg.4072) or (Soil724D2|Soil724D2.peg.1266 and Soil724D2|Soil724D2.peg.2247) | -
MNXR96344_c | Dethiobiotin + [2Fe-2S] iron-sulfur cluster + S-Adenosyl-L-methionine → H+ + [2Fe-1S] desulfurated iron-sulfur cluster + Biotin + 5'-Deoxyadenosine + L-Methionine | cytosol | - | - | -
MNXR104149_c | SufBCD scaffold complex + SufSE with bound sulfur + [2Fe-1S] desulfurated iron-sulfur cluster + H2O + ATP → 5 H+ + SufBCD with bound [2Fe-2S] cluster + SufSE sulfur acceptor complex + ADP + Phosphate | cytosol | - | Soil724D2|Soil724D2.peg.4069 or (Soil724D2|Soil724D2.peg.2522 and Soil724D2|Soil724D2.peg.4069) or (Soil724D2|Soil724D2.peg.4069 and Soil724D2|Soil724D2.peg.4073) or (Soil724D2|Soil724D2.peg.2522 and Soil724D2|Soil724D2.peg.4069 and Soil724D2|Soil724D2.peg.4073) | -
MNXR104152_c | 4 H+ + SufBCD with bound [2Fe-2S] cluster → SufBCD scaffold complex + [2Fe-2S] iron-sulfur cluster | cytosol | - | Soil724D2|Soil724D2.peg.4069 and Soil724D2|Soil724D2.peg.4073 | -
MNXR104298_c | SufSE sulfur acceptor complex + L-Cysteine → SufSE with bound sulfur + L-Alanine | cytosol | - | Soil724D2|Soil724D2.peg.2522 | -
MNXR95687_c | H2O + L-Alanine + Nicotinamide adenine dinucleotide → H+ + Nicotinamide adenine dinucleotide - reduced + Ammonium + Pyruvate | cytosol | - | Soil724D2|Soil724D2.peg.2363 | -
MNXR95696_c | D-Alanine + 2-Oxoglutarate ⇌ Pyruvate + D-Glutamate | cytosol | - | Soil724D2|Soil724D2.peg.1029 | -
MNXR95844_c | Ammonium + Chorismate ⇌ H+ + Anthranilate + H2O + Pyruvate | cytosol | - | Soil724D2|Soil724D2.peg.3542 | -
MNXR95842_c | Anthranilate + 5-Phospho-alpha-D-ribose 1-diphosphate ⇌ Diphosphate + N-(5-Phospho-D-ribosyl)anthranilate | cytosol | - | Soil724D2|Soil724D2.peg.2293 or Soil724D2|Soil724D2.peg.3541 or Soil724D2|Soil724D2.peg.5411 | -
MNXR103156_c | N-(5-Phospho-D-ribosyl)anthranilate → 1-(2-Carboxyphenylamino)-1-deoxy-D-ribulose 5-phosphate | cytosol | - | Soil724D2|Soil724D2.peg.3539 | -
MNXR100814_c | H+ + 1-(2-Carboxyphenylamino)-1-deoxy-D-ribulose 5-phosphate → CO2 + H2O + C'-(3-Indolyl)-glycerol 3-phosphate | cytosol | - | Soil724D2|Soil724D2.peg.3540 | -
MNXR104343_c | L-Serine + C'-(3-Indolyl)-glycerol 3-phosphate → H2O + Glyceraldehyde 3-phosphate + L-Tryptophan | cytosol | - | Soil724D2|Soil724D2.peg.3538 or (Soil724D2|Soil724D2.peg.3537 and Soil724D2|Soil724D2.peg.3538) | -
MNXR97220_c | 2-Dehydro-3-deoxy-D-galactonate 6-phosphate ⇌ Pyruvate + Glyceraldehyde 3-phosphate | cytosol | - | Soil724D2|Soil724D2.peg.838 | -
MNXR96734_c | H2O + Acetyl-CoA + Pyruvate → H+ + Coenzyme A + Citramalate | cytosol | - | Soil724D2|Soil724D2.peg.925 | -
MNXR96729_c | Citramalate ⇌ H2O + Citraconate | cytosol | - | - | -
MNXR96730_c | H2O + Citraconate → D-erythro-3-Methylmalate | cytosol | - | Soil724D2|Soil724D2.peg.3476 or Soil724D2|Soil724D2.peg.3477 | -
MNXR94921_c | D-erythro-3-Methylmalate + Nicotinamide adenine dinucleotide → H+ + Nicotinamide adenine dinucleotide - reduced + 2-methyl-3-oxosuccinate | cytosol | - | Soil724D2|Soil724D2.peg.7109 | -
MNXR101704_c | H+ + 2-methyl-3-oxosuccinate → CO2 + 2-Oxobutanoate | cytosol | - | none (spontaneous) | -
MNXR102135_c | Coenzyme A + 2-Oxobutanoate → Formate + Propanoyl-CoA | cytosol | - | Soil724D2|Soil724D2.peg.4780 or (Soil724D2|Soil724D2.peg.4780 and Soil724D2|Soil724D2.peg.4781) | -
MNXR99475_c | Formate + Nicotinamide adenine dinucleotide → Nicotinamide adenine dinucleotide - reduced + CO2 | cytosol | - | Soil724D2|Soil724D2.peg.5318 or (Soil724D2|Soil724D2.peg.1689 and Soil724D2|Soil724D2.peg.5318) | -
MNXR100042_c | ATP + Formate + N1-(5-Phospho-D-ribosyl)glycinamide → H+ + N2-Formyl-N1-(5-phospho-D-ribosyl)glycinamide + ADP + Phosphate | cytosol | - | Soil724D2|Soil724D2.peg.4981 | -
MNXR99623_c | 10-Formyltetrahydrofolate + N1-(5-Phospho-D-ribosyl)glycinamide ⇌ H+ + N2-Formyl-N1-(5-phospho-D-ribosyl)glycinamide + 5,6,7,8-Tetrahydrofolate | cytosol | - | Soil724D2|Soil724D2.peg.4298 | -
MNXR138721_c | H2O + ATP + L-Glutamine + N2-Formyl-N1-(5-phospho-D-ribosyl)glycinamide → 2 H+ + 2-(Formamido)-N1-(5-phospho-D-ribosyl)acetamidine + ADP + L-Glutamate + Phosphate | cytosol | - | Soil724D2|Soil724D2.peg.4301 and Soil724D2|Soil724D2.peg.4302 and Soil724D2|Soil724D2.peg.4303 | -
MNXR138720_c | ATP + 2-(Formamido)-N1-(5-phospho-D-ribosyl)acetamidine → 2 H+ + 5-amino-1-(5-phospho-D-ribosyl)imidazole + ADP + Phosphate | cytosol | - | Soil724D2|Soil724D2.peg.4299 | -
MNXR95633_c | 5-amino-1-(5-phospho-D-ribosyl)imidazole + H2O → Glycolaldehyde + 0.5 O2 + 4-Amino-5-hydroxymethyl-2-methylpyrimidine + Phosphate | cytosol | - | Soil724D2|Soil724D2.peg.4494 | -
MNXR125603_c | Dihydroneopterin ⇌ Glycolaldehyde + 6-hydroxymethyl dihydropterin | cytosol | - | Soil724D2|Soil724D2.peg.7243 | -
MNXR100060_c | H2O + Glycolaldehyde + Nicotinamide adenine dinucleotide → 2 H+ + Nicotinamide adenine dinucleotide - reduced + Glycolate | cytosol | - | - | -
MNXR100338_c | Glycolate + O2 → Hydrogen peroxide + Glyoxylate | cytosol | - | Soil724D2|Soil724D2.peg.7226 or Soil724D2|Soil724D2.peg.7227 or (Soil724D2|Soil724D2.peg.4037 and Soil724D2|Soil724D2.peg.7227) | -
MNXR100304_c | H2O + Glyoxylate + Nicotinamide adenine dinucleotide → 2 H+ + Nicotinamide adenine dinucleotide - reduced + Oxalate | cytosol | - | Soil724D2|Soil724D2.peg.3711 | -
MNXR102233_c | H+ + Oxalate → CO2 + Formate | cytosol | - | Soil724D2|Soil724D2.peg.3018 | -
MNXR138945_c | H2O + Formamidopyrimidine nucleoside triphosphate ⇌ H+ + 2 5 Diaminopyrimidine nucleoside triphosphate + Formate | cytosol | - | Soil724D2|Soil724D2.peg.5748 | -
MNXR105383_c | 2 5 Diaminopyrimidine nucleoside triphosphate ⇌ 2 5 Diamino 6 5 triphosphoryl 3 4 trihydroxy 2 oxopentyl amino 4 oxopyrimidine | cytosol | - | Soil724D2|Soil724D2.peg.5748 | -
MNXR105370_c | 2 5 Diamino 6 5 triphosphoryl 3 4 trihydroxy 2 oxopentyl amino 4 oxopyrimidine → H2O + 7 8 Dihydroneopterin 3 triphosphate | cytosol | - | Soil724D2|Soil724D2.peg.5748 | -
MNXR139295_c | 3 H2O + 7 8 Dihydroneopterin 3 triphosphate → 3 H+ + Dihydroneopterin + 3 Phosphate | cytosol | - | Soil724D2|Soil724D2.peg.565 | -
MNXR138235_c | Dihydroneopterin → 2 Amino 4 hydroxy 6 hydroxymethyl 7 8 dihydropteridine + Glycolaldehyde | cytosol | - | Soil724D2|Soil724D2.peg.6441 | -
MNXR138240_c | 2 Amino 4 hydroxy 6 hydroxymethyl 7 8 dihydropteridine + 4-Aminobenzoate → H2O + Dihydropteroate | cytosol | - | Soil724D2|Soil724D2.peg.6440 | -
MNXR138234_c | ATP + L-Glutamate + Dihydropteroate → H+ + 7,8-Dihydrofolate + ADP + Phosphate | cytosol | - | Soil724D2|Soil724D2.peg.2315 | -
MNXR97401_c | H+ + 7,8-Dihydrofolate + Nicotinamide adenine dinucleotide phosphate - reduced ⇌ Nicotinamide adenine dinucleotide phosphate + 5,6,7,8-Tetrahydrofolate | cytosol | - | Soil724D2|Soil724D2.peg.1681 or Soil724D2|Soil724D2.peg.2660 or Soil724D2|Soil724D2.peg.7047 | -
MNXR95639_c | 10-Formyltetrahydrofolate + 5-Amino-1-(5-Phospho-D-ribosyl)imidazole-4-carboxamide ⇌ 5-Formamido-1-(5-phospho-D-ribosyl)imidazole-4-carboxamide + 5,6,7,8-Tetrahydrofolate | cytosol | - | Soil724D2|Soil724D2.peg.4297 | -
MNXR100783_c | 5-Formamido-1-(5-phospho-D-ribosyl)imidazole-4-carboxamide → IMP + H2O | cytosol | - | Soil724D2|Soil724D2.peg.4297 | -
MNXR95495_c | IMP + L-Aspartate + GTP → 2 H+ + GDP + N6-(1,2-Dicarboxyethyl)-AMP + Phosphate | cytosol | - | Soil724D2|Soil724D2.peg.3974 or Soil724D2|Soil724D2.peg.5351 | -
MNXR95493_c | N6-(1,2-Dicarboxyethyl)-AMP ⇌ AMP + Fumarate | cytosol | - | Soil724D2|Soil724D2.peg.4305 | -
MNXR108966_c | (S)-2-[5-Amino-1-(5-phospho-D-ribosyl)imidazole-4-carboxamido]succinate ⇌ 5-Amino-1-(5-Phospho-D-ribosyl)imidazole-4-carboxamide + Fumarate | cytosol | - | Soil724D2|Soil724D2.peg.4305 | -
MNXR95494_c | SAICAR ⇌ H+ + 5-Amino-1-(5-Phospho-D-ribosyl)imidazole-4-carboxamide + Fumarate | cytosol | - | Soil724D2|Soil724D2.peg.4305 | -
MNXR139287_c | 10-Formyltetrahydrofolate + 5-Amino-1-(5-Phospho-D-ribosyl)imidazole-4-carboxamide ⇌ 5-Formamido-1-(5-phospho-D-ribosyl)imidazole-4-carboxamide + Tetrahydrofolate | cytosol | - | Soil724D2|Soil724D2.peg.4297 and Soil724D2|Soil724D2.peg.4297 | -
MNXR140005_c | 5-Amino-1-(5-Phospho-D-ribosyl)imidazole-4-carboxamide + a 10-formyltetrahydrofolate ⇌ 5-Formamido-1-(5-phospho-D-ribosyl)imidazole-4-carboxamide + Tetrahydrofolate | cytosol | - | Soil724D2|Soil724D2.peg.4297 | -
MNXR141852_c | H2O + Glycine + 5 10 Methylenetetrahydrofolate ⇌ L-Serine + Tetrahydrofolate | cytosol | - | Soil724D2|Soil724D2.peg.6971 | -
MNXR100142_c | L-Serine + 5,6,7,8-Tetrahydrofolate ⇌ 5,10-Methylenetetrahydrofolate + H2O + Glycine | cytosol | - | Soil724D2|Soil724D2.peg.6971 | -
MNXR101702_c | 5,10-Methylenetetrahydrofolate + H2O + 3-Methyl-2-oxobutanoate → 5,6,7,8-Tetrahydrofolate + 2-Dehydropantoate | cytosol | - | Soil724D2|Soil724D2.peg.3512 | -
MNXR100068_c | 5,6,7,8-Tetrahydrofolate + S Aminomethyldihydrolipoylprotein CH6NS2X → Ammonium + 5,10-Methylenetetrahydrofolate + Dihydrolipolprotein H2S2X | cytosol | - | Soil724D2|Soil724D2.peg.1727 or Soil724D2|Soil724D2.peg.1728 | -
MNXR100069_c | Nicotinamide adenine dinucleotide + Dihydrolipolprotein H2S2X → H+ + Nicotinamide adenine dinucleotide - reduced + Lipoylprotein S2X | cytosol | - | Soil724D2|Soil724D2.peg.2224 or Soil724D2|Soil724D2.peg.6037 or (Soil724D2|Soil724D2.peg.1729 and Soil724D2|Soil724D2.peg.1730 and Soil724D2|Soil724D2.peg.6037) | -
MNXR100067_c | H+ + Glycine + Lipoylprotein S2X → CO2 + S Aminomethyldihydrolipoylprotein CH6NS2X | cytosol | - | Soil724D2|Soil724D2.peg.1729 or (Soil724D2|Soil724D2.peg.1729 and Soil724D2|Soil724D2.peg.1730) or (Soil724D2|Soil724D2.peg.1729 and Soil724D2|Soil724D2.peg.1730 and Soil724D2|Soil724D2.peg.6037) | -
MNXR142211_c | S Aminomethyldihydrolipoylprotein CH6NS2X + Tetrahydrofolate → Ammonium + 5 10 Methylenetetrahydrofolate + Dihydrolipolprotein H2S2X | cytosol | - | (Soil724D2|Soil724D2.peg.1728 and Soil724D2|Soil724D2.peg.1727) or Soil724D2|Soil724D2.peg.7103 | -
MNXR141868_c | 5-Methyltetrahydrofolate + Nicotinamide adenine dinucleotide phosphate ⇌ H+ + Nicotinamide adenine dinucleotide phosphate - reduced + 5 10 Methylenetetrahydrofolate | cytosol | - | Soil724D2|Soil724D2.peg.1990 or Soil724D2|Soil724D2.peg.5350 or Soil724D2|Soil724D2.peg.285 | -
MNXR141865_c | Nicotinamide adenine dinucleotide phosphate + 5 10 Methylenetetrahydrofolate ⇌ 5,10-Methenyltetrahydrofolate + Nicotinamide adenine dinucleotide phosphate - reduced | cytosol | - | Soil724D2|Soil724D2.peg.2843 or (Soil724D2|Soil724D2.peg.852 and Soil724D2|Soil724D2.peg.2843) or Soil724D2|Soil724D2.peg.852 | -
MNXR101748_c | H2O + 5,10-Methenyltetrahydrofolate ⇌ H+ + 10-Formyltetrahydrofolate | cytosol | - | Soil724D2|Soil724D2.peg.2843 or Soil724D2|Soil724D2.peg.852 | -
MNXR99669_c | H2O + 10-Formyltetrahydrofolate → H+ + Formate + 5,6,7,8-Tetrahydrofolate | cytosol | - | Soil724D2|Soil724D2.peg.3832 | -
MNXR106403_c | Formate + Nicotinamide adenine dinucleotide phosphate ⇌ CO2 + Nicotinamide adenine dinucleotide phosphate - reduced | cytosol | - | Soil724D2|Soil724D2.peg.69 | -
MNXR106774_c | H2O + N-formylanthranilate ⇌ 2 3 Hydroxyanthranilate + Formate | cytosol | - | Soil724D2|Soil724D2.peg.1757 | -
MNXR95842_c | Diphosphate + N-(5-Phospho-D-ribosyl)anthranilate ⇌ 2 3 Hydroxyanthranilate + 5-Phospho-alpha-D-ribose 1-diphosphate | cytosol | - | Soil724D2|Soil724D2.peg.2293 or Soil724D2|Soil724D2.peg.3541 or Soil724D2|Soil724D2.peg.5411 | -
MNXR95844_c | 2 Ammonium + Chorismate ⇌ H2O + Pyruvate + 2 3 Hydroxyanthranilate | cytosol | - | Soil724D2|Soil724D2.peg.3541 or Soil724D2|Soil724D2.peg.3540 or Soil724D2|Soil724D2.peg.3542 or Soil724D2|Soil724D2.peg.6438 | -
MNXR97394_c | Pyruvate + L-Aspartate 4-semialdehyde → H+ + 2 H2O + 2,3-Dihydrodipicolinate | cytosol | - | Soil724D2|Soil724D2.peg.135 or Soil724D2|Soil724D2.peg.3433 or Soil724D2|Soil724D2.peg.423 or Soil724D2|Soil724D2.peg.4866 | -
MNXR138232_c | H+ + Nicotinamide adenine dinucleotide phosphate - reduced + 2,3-Dihydrodipicolinate → Nicotinamide adenine dinucleotide phosphate + 2,3,4,5-Tetrahydrodipicolinate | cytosol | - | Soil724D2|Soil724D2.peg.3518 | -
MNXR138054_c | H2O + Acetyl-CoA + 2,3,4,5-Tetrahydrodipicolinate → Coenzyme A + N Acetyl L 2 amino 6 oxopimelate | cytosol | - | Soil724D2|Soil724D2.peg.436 | -
MNXR95903_c | N Acetyl L 2 amino 6 oxopimelate + L-Glutamate → N6 Acetyl LL 2 6 diaminopimelate + 2-Oxoglutarate | cytosol | - | Soil724D2|Soil724D2.peg.438 | -
MNXR95477_c | N6 Acetyl LL 2 6 diaminopimelate + H2O ⇌ Acetate + LL-2,6-Diaminoheptanedioate | cytosol | - | Soil724D2|Soil724D2.peg.437 | -
MNXR97007_c | O-Acetyl-L-serine + Hydrogen sulfide ⇌ Acetate + L-Cysteine | cytosol | - | Soil724D2|Soil724D2.peg.2104 or Soil724D2|Soil724D2.peg.6240 or Soil724D2|Soil724D2.peg.6436 or Soil724D2|Soil724D2.peg.1618 or Soil724D2|Soil724D2.peg.5779 | -
MNXR106854_c | Butanoyl-CoA + Acetate ⇌ Acetyl-CoA + Butyrate | cytosol | - | Soil724D2|Soil724D2.peg.5502 and Soil724D2|Soil724D2.peg.5503 | -
MNXR95376_c | Acetyl-CoA + Acyl carrier protein ⇌ Coenzyme A + Acetyl-ACP | cytosol | - | Soil724D2|Soil724D2.peg.1985 or Soil724D2|Soil724D2.peg.227 or Soil724D2|Soil724D2.peg.228 or Soil724D2|Soil724D2.peg.231 or (Soil724D2|Soil724D2.peg.1985 and Soil724D2|Soil724D2.peg.228) | -
MNXR100912_c | H+ + Acetyl-ACP + Malonyl-[acyl-carrier protein] → Acetoacetyl-ACP + CO2 + Acyl carrier protein | cytosol | - | Soil724D2|Soil724D2.peg.227 or Soil724D2|Soil724D2.peg.231 or Soil724D2|Soil724D2.peg.5557 or (Soil724D2|Soil724D2.peg.227 and Soil724D2|Soil724D2.peg.231) | -
MNXR94950_c | H+ + Acetoacetyl-ACP + Nicotinamide adenine dinucleotide phosphate - reduced ⇌ Nicotinamide adenine dinucleotide phosphate + (3R)-3-Hydroxyacyl-[acyl-carrier protein] | cytosol | - | Soil724D2|Soil724D2.peg.127 or Soil724D2|Soil724D2.peg.2684 or Soil724D2|Soil724D2.peg.4373 or Soil724D2|Soil724D2.peg.5964 or Soil724D2|Soil724D2.peg.6314 | -
MNXR94885_c | (3R)-3-Hydroxyacyl-[acyl-carrier protein] → H2O + But-2-enoyl-[acyl-carrier protein] | cytosol | - | Soil724D2|Soil724D2.peg.6935 | -
MNXR97863_c | H+ + Nicotinamide adenine dinucleotide - reduced + But-2-enoyl-[acyl-carrier protein] → Nicotinamide adenine dinucleotide + Butyryl-ACP (n-C4:0ACP) | cytosol | - | Soil724D2|Soil724D2.peg.6025 | -
MNXR94963_c | H+ + Malonyl-[acyl-carrier protein] + Butyryl-ACP (n-C4:0ACP) → CO2 + 3-Oxohexanoyl-[acyl-carrier protein] + Acyl carrier protein | cytosol | - | Soil724D2|Soil724D2.peg.227 or Soil724D2|Soil724D2.peg.231 or Soil724D2|Soil724D2.peg.5557 | -
MNXR94952_c | H+ + 3-Oxohexanoyl-[acyl-carrier protein] + Nicotinamide adenine dinucleotide phosphate - reduced ⇌ (R)-3-Hydroxyhexanoyl-[acyl-carrier protein] + Nicotinamide adenine dinucleotide phosphate | cytosol | - | Soil724D2|Soil724D2.peg.127 or Soil724D2|Soil724D2.peg.2684 or Soil724D2|Soil724D2.peg.4373 or Soil724D2|Soil724D2.peg.5964 or Soil724D2|Soil724D2.peg.6314 | -
MNXR94887_c | (R)-3-Hydroxyhexanoyl-[acyl-carrier protein] → H2O + Trans-Hex-2-enoyl-[acyl-carrier protein] | cytosol | - | Soil724D2|Soil724D2.peg.6935 | -
MNXR97865_c | H+ + Nicotinamide adenine dinucleotide - reduced + Trans-Hex-2-enoyl-[acyl-carrier protein] → Nicotinamide adenine dinucleotide + Hexanoyl-ACP (n-C6:0ACP) | cytosol | - | Soil724D2|Soil724D2.peg.6025 | -
MNXR94964_c | H+ + Malonyl-[acyl-carrier protein] + Hexanoyl-ACP (n-C6:0ACP) → CO2 + 3-Oxooctanoyl-[acyl-carrier protein] + Acyl carrier protein | cytosol | - | Soil724D2|Soil724D2.peg.227 or Soil724D2|Soil724D2.peg.231 or Soil724D2|Soil724D2.peg.5557 | -
MNXR94953_c | H+ + 3-Oxooctanoyl-[acyl-carrier protein] + Nicotinamide adenine dinucleotide phosphate - reduced → (R)-3-Hydroxyoctanoyl-[acyl-carrier protein] + Nicotinamide adenine dinucleotide phosphate | cytosol | - | Soil724D2|Soil724D2.peg.768 or Soil724D2|Soil724D2.peg.127 or Soil724D2|Soil724D2.peg.229 | -
MNXR94888_c | (R)-3-Hydroxyoctanoyl-[acyl-carrier protein] → H2O + Trans-Oct-2-enoyl-[acyl-carrier protein] | cytosol | - | Soil724D2|Soil724D2.peg.6935 | -
MNXR97867_c | H+ + Nicotinamide adenine dinucleotide - reduced + Trans-Oct-2-enoyl-[acyl-carrier protein] → Nicotinamide adenine dinucleotide + Octanoyl-ACP (n-C8:0ACP) | cytosol | - | Soil724D2|Soil724D2.peg.6025 | -
MNXR94954_c | H+ + Malonyl-[acyl-carrier protein] + Octanoyl-ACP (n-C8:0ACP) → CO2 + 3-Oxodecanoyl-[acyl-carrier protein] + Acyl carrier protein | cytosol | - | Soil724D2|Soil724D2.peg.227 or Soil724D2|Soil724D2.peg.231 or Soil724D2|Soil724D2.peg.5557 | -
MNXR94941_c | H+ + 3-Oxodecanoyl-[acyl-carrier protein] + Nicotinamide adenine dinucleotide phosphate - reduced → Nicotinamide adenine dinucleotide phosphate + (R)-3-Hydroxydecanoyl-[acyl-carrier protein] | cytosol | - | Soil724D2|Soil724D2.peg.768 or Soil724D2|Soil724D2.peg.127 or Soil724D2|Soil724D2.peg.229 | -
MNXR94876_c | (R)-3-Hydroxydecanoyl-[acyl-carrier protein] → H2O + Trans-Dec-2-enoyl-[acyl-carrier protein] | cytosol | - | Soil724D2|Soil724D2.peg.6935 | -
MNXR97845_c | H+ + Nicotinamide adenine dinucleotide - reduced + Trans-Dec-2-enoyl-[acyl-carrier protein] → Nicotinamide adenine dinucleotide + Decanoyl-ACP (n-C10:0ACP) | cytosol | - | Soil724D2|Soil724D2.peg.6025 | -
MNXR94955_c | H+ + Malonyl-[acyl-carrier protein] + Decanoyl-ACP (n-C10:0ACP) → CO2 + 3-Oxododecanoyl-[acyl-carrier protein] + Acyl carrier protein | cytosol | - | Soil724D2|Soil724D2.peg.227 or Soil724D2|Soil724D2.peg.231 or Soil724D2|Soil724D2.peg.5557 | -
MNXR94942_c | H+ + 3-Oxododecanoyl-[acyl-carrier protein] + Nicotinamide adenine dinucleotide phosphate - reduced ⇌ (R)-3-Hydroxydodecanoyl-[acyl-carrier protein] + Nicotinamide adenine dinucleotide phosphate | cytosol | - | Soil724D2|Soil724D2.peg.127 or Soil724D2|Soil724D2.peg.2684 or Soil724D2|Soil724D2.peg.4373 or Soil724D2|Soil724D2.peg.5964 or Soil724D2|Soil724D2.peg.6314 | -
MNXR94877_c | (R)-3-Hydroxydodecanoyl-[acyl-carrier protein] → H2O + Trans-Dodec-2-enoyl-[acyl-carrier protein] | cytosol | - | Soil724D2|Soil724D2.peg.6935 | -
MNXR97847_c | H+ + Nicotinamide adenine dinucleotide - reduced + Trans-Dodec-2-enoyl-[acyl-carrier protein] → Nicotinamide adenine dinucleotide + Dodecanoyl-ACP (n-C12:0ACP) | cytosol | - | Soil724D2|Soil724D2.peg.6025 | -
MNXR94957_c | H+ + Malonyl-[acyl-carrier protein] + Dodecanoyl-ACP (n-C12:0ACP) → CO2 + 3-Oxotetradecanoyl-[acyl-carrier protein] + Acyl carrier protein | cytosol | - | Soil724D2|Soil724D2.peg.227 or Soil724D2|Soil724D2.peg.231 or Soil724D2|Soil724D2.peg.5557 | -
MNXR94944_c | H+ + 3-Oxotetradecanoyl-[acyl-carrier protein] + Nicotinamide adenine dinucleotide phosphate - reduced → Nicotinamide adenine dinucleotide phosphate + (R)-3-Hydroxytetradecanoyl-[acyl-carrier protein] | cytosol | - | Soil724D2|Soil724D2.peg.768 or Soil724D2|Soil724D2.peg.127 or Soil724D2|Soil724D2.peg.229 | -
MNXR94879_c | (R)-3-Hydroxytetradecanoyl-[acyl-carrier protein] → H2O + Trans-Tetradec-2-enoyl-[acyl-carrier protein] | cytosol | - | Soil724D2|Soil724D2.peg.6935 | -
MNXR97851_c | H+ + Nicotinamide adenine dinucleotide - reduced + Trans-Tetradec-2-enoyl-[acyl-carrier protein] → Nicotinamide adenine dinucleotide + Myristoyl-ACP (n-C14:0ACP) | cytosol | - | Soil724D2|Soil724D2.peg.6025 | -
MNXR95396_c | H+ + Myristoyl-ACP (n-C14:0ACP) + Phosphate → Tetradecanoyl-phosphate (n-C14:0) + Acyl carrier protein | cytosol | - | Soil724D2|Soil724D2.peg.228 or Soil724D2|Soil724D2.peg.232 | -
MNXR95870_c | Tetradecanoyl-phosphate (n-C14:0) + Glycerol 3-phosphate → H+ + 1-tetradecanoyl-sn-glycerol 3-phosphate + Phosphate | cytosol | - | Soil724D2|Soil724D2.peg.3568 or Soil724D2|Soil724D2.peg.796 | -
MNXR95559_c | 1-tetradecanoyl-sn-glycerol 3-phosphate + Myristoyl-ACP (n-C14:0ACP) → 1,2-ditetradecanoyl-sn-glycerol 3-phosphate + Acyl carrier protein | cytosol | - | - | -
MNXR97155_c | H+ + 1,2-ditetradecanoyl-sn-glycerol 3-phosphate + CTP → Diphosphate + CDP-1,2-ditetradecanoylglycerol | cytosol | - | Soil724D2|Soil724D2.peg.147 | -
MNXR102590_c | CDP-1,2-ditetradecanoylglycerol + Glycerol 3-phosphate → H+ + CMP + Phosphatidylglycerophosphate (ditetradecanoyl, n-C14:0) | cytosol | - | Soil724D2|Soil724D2.peg.120 or Soil724D2|Soil724D2.peg.6936 | -
MNXR102348_c | H2O + 1,2-ditetradecanoyl-sn-glycerol 3-phosphate → 1,2-Diacyl-sn-glycerol (ditetradecanoyl, n-C14:0) + Phosphate | cytosol | - | - | -
MNXR97092_c | 1,2-Diacyl-sn-glycerol (ditetradecanoyl, n-C14:0) + ATP → H+ + 1,2-ditetradecanoyl-sn-glycerol 3-phosphate + ADP | cytosol | - | Soil724D2|Soil724D2.peg.4273 or Soil724D2|Soil724D2.peg.516 | -
MNXR95141_c | ATP + Tetradecenoate (n-C14:1) + Acyl carrier protein → Diphosphate + AMP + Cis-tetradec-7-enoyl-[acyl-carrier protein] (n-C14:1) | cytosol | - | Soil724D2|Soil724D2.peg.2208 or (Soil724D2|Soil724D2.peg.2208 and Soil724D2|Soil724D2.peg.228) | -
MNXR94960_c | H+ + Cis-tetradec-7-enoyl-[acyl-carrier protein] (n-C14:1) + Malonyl-[acyl-carrier protein] → CO2 + 3-oxo-cis-palm-9-eoyl-[acyl-carrier protein] + Acyl carrier protein | cytosol | - | Soil724D2|Soil724D2.peg.227 or Soil724D2|Soil724D2.peg.231 | -
MNXR94947_c | H+ + Nicotinamide adenine dinucleotide phosphate - reduced + 3-oxo-cis-palm-9-eoyl-[acyl-carrier protein] → Nicotinamide adenine dinucleotide phosphate + (R)-3-hydroxy-cis-palm-9-eoyl-[acyl-carrier protein] | cytosol | - | Soil724D2|Soil724D2.peg.127 or Soil724D2|Soil724D2.peg.2684 or Soil724D2|Soil724D2.peg.4373 or Soil724D2|Soil724D2.peg.5964 or Soil724D2|Soil724D2.peg.6314 | -
MNXR94882_c | (R)-3-hydroxy-cis-palm-9-eoyl-[acyl-carrier protein] → H2O + Trans-3-cis-9-palmitoleoyl-[acyl-carrier protein] | cytosol | - | Soil724D2|Soil724D2.peg.6935 | -
MNXR97857_c | H+ + Nicotinamide adenine dinucleotide - reduced + Trans-3-cis-9-palmitoleoyl-[acyl-carrier protein] → Nicotinamide adenine dinucleotide + Cis-hexadec-9-enoyl-[acyl-carrier protein] (n-C16:1) | cytosol | - | Soil724D2|Soil724D2.peg.6025 | -
MNXR94962_c | H+ + Malonyl-[acyl-carrier protein] + Cis-hexadec-9-enoyl-[acyl-carrier protein] (n-C16:1) → CO2 + 3-oxo-cis-vacc-11-enoyl-[acyl-carrier protein] + Acyl carrier protein | cytosol | - | Soil724D2|Soil724D2.peg.227 or Soil724D2|Soil724D2.peg.231 or Soil724D2|Soil724D2.peg.5557 | -
MNXR94949_c | H+ + Nicotinamide adenine dinucleotide phosphate - reduced + 3-oxo-cis-vacc-11-enoyl-[acyl-carrier protein] → Nicotinamide adenine dinucleotide phosphate + (R)-3-hydroxy-cis-vacc-11-enoyl-[acyl-carrier protein] | cytosol | - | Soil724D2|Soil724D2.peg.127 or Soil724D2|Soil724D2.peg.2684 or Soil724D2|Soil724D2.peg.4373 or Soil724D2|Soil724D2.peg.5964 or Soil724D2|Soil724D2.peg.6314 | -
MNXR94884_c | (R)-3-hydroxy-cis-vacc-11-enoyl-[acyl-carrier protein] → H2O + Trans-3-cis-11-vacceoyl-[acyl-carrier protein] | cytosol | - | Soil724D2|Soil724D2.peg.6935 | -
MNXR97861_c | H+ + Nicotinamide adenine dinucleotide - reduced + Trans-3-cis-11-vacceoyl-[acyl-carrier protein] → Nicotinamide adenine dinucleotide + Cis-octadec-11-enoyl-[acyl-carrier protein] (n-C18:1) | cytosol | - | Soil724D2|Soil724D2.peg.6025 | -
MNXR95401_c | H+ + Cis-octadec-11-enoyl-[acyl-carrier protein] (n-C18:1) + Phosphate → Octadecanoyl-phosphate (n-C18:1) + Acyl carrier protein | cytosol | - | Soil724D2|Soil724D2.peg.228 or Soil724D2|Soil724D2.peg.232 | -
MNXR95875_c | Octadecanoyl-phosphate (n-C18:1) + Glycerol 3-phosphate → H+ + Phosphate + 1-octadec-11-enoyl-sn-glycerol 3-phosphate | cytosol | - | Soil724D2|Soil724D2.peg.3568 or Soil724D2|Soil724D2.peg.796 | -
MNXR95567_c | Cis-octadec-11-enoyl-[acyl-carrier protein] (n-C18:1) + 1-octadec-11-enoyl-sn-glycerol 3-phosphate → 1,2-dioctadec-11-enoyl-sn-glycerol 3-phosphate + Acyl carrier protein | cytosol | - | Soil724D2|Soil724D2.peg.3575 | -
MNXR97161_c | H+ + CTP + 1,2-dioctadec-11-enoyl-sn-glycerol 3-phosphate → Diphosphate + CDP-1,2-dioctadec-11-enoylglycerol | cytosol | - | Soil724D2|Soil724D2.peg.147 | -
MNXR102596_c | CDP-1,2-dioctadec-11-enoylglycerol + Glycerol 3-phosphate → H+ + CMP + Phosphatidylglycerophosphate (dioctadec-11-enoyl, n-C18:1) | cytosol | - | Soil724D2|Soil724D2.peg.120 or Soil724D2|Soil724D2.peg.6936 | -
MNXR102356_c | H2O + 1,2-dioctadec-11-enoyl-sn-glycerol 3-phosphate → 1,2-Diacyl-sn-glycerol (dioctadec-11-enoyl, n-C18:1) + Phosphate | cytosol | - | - | -
MNXR97100_c | ATP + 1,2-Diacyl-sn-glycerol (dioctadec-11-enoyl, n-C18:1) → H+ + ADP + 1,2-dioctadec-11-enoyl-sn-glycerol 3-phosphate | cytosol | - | Soil724D2|Soil724D2.peg.4273 or Soil724D2|Soil724D2.peg.516 | -
MNXR95142_c | Hexadecanoate (n-C16:0) + ATP + Acyl carrier protein → Diphosphate + AMP + Palmitoyl-ACP (n-C16:0ACP) | cytosol | - | Soil724D2|Soil724D2.peg.2208 or (Soil724D2|Soil724D2.peg.2208 and Soil724D2|Soil724D2.peg.228) | -
MNXR95398_c | H+ + Palmitoyl-ACP (n-C16:0ACP) + Phosphate → Hexadecanoyl-phosphate (n-C16:0) + Acyl carrier protein | cytosol | - | Soil724D2|Soil724D2.peg.228 or Soil724D2|Soil724D2.peg.232 | -
MNXR95872_c | Hexadecanoyl-phosphate (n-C16:0) + Glycerol 3-phosphate → H+ + Phosphate + 1-hexadecanoyl-sn-glycerol 3-phosphate | cytosol | - | Soil724D2|Soil724D2.peg.3568 or Soil724D2|Soil724D2.peg.796 | -
MNXR95561_c | Palmitoyl-ACP (n-C16:0ACP) + 1-hexadecanoyl-sn-glycerol 3-phosphate → 1,2-dihexadecanoyl-sn-glycerol 3-phosphate + Acyl carrier protein | cytosol | - | Soil724D2|Soil724D2.peg.3575 | -
MNXR97157_c | H+ + 1,2-dihexadecanoyl-sn-glycerol 3-phosphate + CTP → Diphosphate + CDP-1,2-dihexadecanoylglycerol | cytosol | - | Soil724D2|Soil724D2.peg.147 | -
MNXR102592_c | CDP-1,2-dihexadecanoylglycerol + Glycerol 3-phosphate → H+ + CMP + Phosphatidylglycerophosphate (dihexadecanoyl, n-C16:0) | cytosol | - | Soil724D2|Soil724D2.peg.120 or Soil724D2|Soil724D2.peg.6936 | -
MNXR103269_c | CDP-1,2-dihexadecanoylglycerol + L-Serine → H+ + CMP + Phosphatidylserine (dihexadecanoyl, n-C16:0) | cytosol | - | - | -
MNXR103232_c | H+ + Phosphatidylserine (dihexadecanoyl, n-C16:0) → CO2 + Phosphatidylethanolamine (dihexadecanoyl, n-C16:0) | cytosol | - | - | -
MNXR102350_c | 1,2-dihexadecanoyl-sn-glycerol 3-phosphate + H2O → 1,2-Diacyl-sn-glycerol (dihexadecanoyl, n-C16:0) + Phosphate | cytosol | - | - | -
MNXR97094_c | ATP + 1,2-Diacyl-sn-glycerol (dihexadecanoyl, n-C16:0) → H+ + 1,2-dihexadecanoyl-sn-glycerol 3-phosphate + ADP | cytosol | - | Soil724D2|Soil724D2.peg.4273 or Soil724D2|Soil724D2.peg.516 | -
MNXR95143_c | ATP + Acyl carrier protein + Hexadecenoate (n-C16:1) → Diphosphate + AMP + Cis-hexadec-9-enoyl-[acyl-carrier protein] (n-C16:1) | cytosol | - | Soil724D2|Soil724D2.peg.2208 or (Soil724D2|Soil724D2.peg.2208 and Soil724D2|Soil724D2.peg.228) | -
MNXR95399_c | H+ + Cis-hexadec-9-enoyl-[acyl-carrier protein] (n-C16:1) + Phosphate → Hexadecanoyl-phosphate (n-C16:1) + Acyl carrier protein | cytosol | - | Soil724D2|Soil724D2.peg.228 or Soil724D2|Soil724D2.peg.232 | -
MNXR95873_c | Hexadecanoyl-phosphate (n-C16:1) + Glycerol 3-phosphate → H+ + Phosphate + 1-hexadec-9-enoyl-sn-glycerol 3-phosphate | cytosol | - | Soil724D2|Soil724D2.peg.3568 or Soil724D2|Soil724D2.peg.796 | -
MNXR95564_c | Cis-hexadec-9-enoyl-[acyl-carrier protein] (n-C16:1) + 1-hexadec-9-enoyl-sn-glycerol 3-phosphate → 1,2-dihexadec-9-enoyl-sn-glycerol 3-phosphate + Acyl carrier protein | cytosol | - | Soil724D2|Soil724D2.peg.3575 | -
MNXR97159_c | H+ + CTP + 1,2-dihexadec-9-enoyl-sn-glycerol 3-phosphate → Diphosphate + CDP-1,2-dihexadec-9-enoylglycerol | cytosol | - | Soil724D2|Soil724D2.peg.147 | -
MNXR102594_c | CDP-1,2-dihexadec-9-enoylglycerol + Glycerol 3-phosphate → H+ + CMP + Phosphatidylglycerophosphate (dihexadec-9-enoyl, n-C16:1) | cytosol | - | Soil724D2|Soil724D2.peg.120 or Soil724D2|Soil724D2.peg.6936 | -
MNXR102353_c | H2O + 1,2-dihexadec-9-enoyl-sn-glycerol 3-phosphate → 1,2-Diacyl-sn-glycerol (dihexadec-9-enoyl, n-C16:1) + Phosphate | cytosol | - | - | -
MNXR97097_c | ATP + 1,2-Diacyl-sn-glycerol (dihexadec-9-enoyl, n-C16:1) → H+ + ADP + 1,2-dihexadec-9-enoyl-sn-glycerol 3-phosphate | cytosol | - | Soil724D2|Soil724D2.peg.4273 or Soil724D2|Soil724D2.peg.516 | -
MNXR95144_c | ATP + Octadecenoate (n-C18:1) + Acyl carrier protein → Diphosphate + AMP + Cis-octadec-11-enoyl-[acyl-carrier protein] (n-C18:1) | cytosol | - | Soil724D2|Soil724D2.peg.2208 or (Soil724D2|Soil724D2.peg.2208 and Soil724D2|Soil724D2.peg.228) | -
MNXR99862_c | Glycerol 3-phosphate + Cis-octadec-11-enoyl-[acyl-carrier protein] (n-C18:1) → 1-octadec-11-enoyl-sn-glycerol 3-phosphate + Acyl carrier protein | cytosol | - | Soil724D2|Soil724D2.peg.228 or Soil724D2|Soil724D2.peg.232 or Soil724D2|Soil724D2.peg.3568 | -
MNXR135846_c | H2O + 1-octadec-11-enoyl-sn-glycerol 3-phosphate ⇌ 2 H+ + octadecenoate + Glycerol 3-phosphate | cytosol | - | Soil724D2|Soil724D2.peg.5004 or Soil724D2|Soil724D2.peg.4855 | -
MNXR135865_c | H2O + 2-octadec-11-enoyl-sn-glycerol 3-phosphate ⇌ 2 H+ + octadecenoate + Glycerol 3-phosphate | cytosol | - | Soil724D2|Soil724D2.peg.4855 or Soil724D2|Soil724D2.peg.5004 | -
MNXR142316_c | H2O + L 2 Lysophosphatidylethanolamine ⇌ H+ + octadecenoate + Glycerophosphoethanolamine | cytosol | - | Soil724D2|Soil724D2.peg.5004 or Soil724D2|Soil724D2.peg.4855 | -
MNXR142327_c | H2O + 2-Acyl-sn-glycero-3-phosphoethanolamine (n-C16:0) ⇌ H+ + Hexadecanoate (n-C16:0) + Glycerophosphoethanolamine | cytosol | - | Soil724D2|Soil724D2.peg.4855 or Soil724D2|Soil724D2.peg.5004 | -
MNXR94760_c | Hexadecanoate (n-C16:0) + ATP + 2-Acyl-sn-glycero-3-phosphoethanolamine (n-C16:0) → Diphosphate + AMP + Phosphatidylethanolamine (dihexadecanoyl, n-C16:0) | cytosol | - | Soil724D2|Soil724D2.peg.2208 | -
MNXR94774_c | Hexadecanoate (n-C16:0) + ATP + 2-Acyl-sn-glycero-3-phosphoglycerol (n-C16:0) → Diphosphate + AMP + Phosphatidylglycerol (dihexadecanoyl, n-C16:0) | cytosol | - | Soil724D2|Soil724D2.peg.2208 | -